Gut microbiome atlas model msp_1193: Glycolysis / Gluconeogenesis
Organism: Dialister pneumosintes (metagenomic species pangenome msp_1193)
10 reactions.
The model file names no subsystems; reactions are grouped by the subsystem or pathway that their identifiers have in BiGG, VMH, KEGG or MetaCyc, so a group may be only a fragment of its pathway.

1. 2-Phospho-D-glycerate hydro-lyase, EC 4.2.1.11
   2-Phospho-D-glycerate <-> H2O + Phosphoenolpyruvate  (cytosol)

2. (S)-Lactate:NAD+ oxidoreductase, EC 1.1.1.27
   NADH + Pyruvate + H+ -> NAD + L-Lactate  (cytosol)

3. Acetaldehyde:NAD+ oxidoreductase, EC 1.2.1.3, 1.2.1.5
   H2O + NAD + Acetaldehyde -> NADH + Acetate + 2 H+  (cytosol)

4. alpha-D-Glucose 1-phosphate 1,6-phosphomutase, EC 5.4.2.2, 5.4.2.5
   Glucose-1-phosphate <-> D-glucose-6-phosphate  (cytosol)

5. D-Glyceraldehyde-3-phosphate ketol-isomerase, EC 5.3.1.1
   Glyceraldehyde3-phosphate <-> Glycerone-phosphate  (cytosol)

6. D-Glyceraldehyde-3-phosphate:NAD+ oxidoreductase(phosphorylating), EC 1.2.1.12, 1.2.1.13, 1.2.1.59
   NAD + Phosphate + Glyceraldehyde3-phosphate <-> NADH + 1,3-Bisphospho-D-glycerate  (cytosol)

7. ATP:3-phospho-D-glycerate 1-phosphotransferase, EC 2.7.2.3
   ADP + 1,3-Bisphospho-D-glycerate -> ATP + H+ + 3-Phosphoglycerate  (cytosol)

8. 2-Phospho-D-glycerate 2,3-phosphomutase, EC 5.4.2.1, 5.4.2.4
   2-Phospho-D-glycerate <-> 3-Phosphoglycerate  (cytosol)

9. Protein-N(pai)-phosphohistidine:sugar N(pai)-phosphotransferase, EC 2.7.1.69
   D-Glucose + H+ + Protein N-pros-phosphohistidine -> D-glucose-6-phosphate + Protein histidine  (cytosol)

10. pyruvate:ferredoxin 2-oxidoreductase (CoA-acetylating), EC 1.2.7.1
   CoA + Pyruvate + 2 Oxidizedferredoxin -> CO2 + Acetyl-CoA + 2 H+ + 2 Reducedferredoxin  (cytosol)